Threonine and Lysine Metabolism in an organism or community that the file does not name
Subsystem of SRR9219961.asm1 (Gibbons-Lab/2021_microbiome_course_data), a genome-scale metabolic model of an organism or community that the file does not name. It holds 15 reactions and 19 genes.
The model file names no subsystems; reactions are grouped by the subsystem or pathway that their identifiers have in BiGG, VMH, KEGG or MetaCyc, so a group may be only a fragment of its pathway.

reaction | equation | compartment | EC | gene rule | PMID
Aminopropanol dehydrogenase reversible | Aminoacetone + H+ + NADH <=> 1-Aminopropan-2-ol + NAD+ | cytosol | 1.1.1.75, 2.3.1.37 | k141_109_12 | -
Aspartate kinase | L-Aspartate + ATP <=> 4-Phospho-L-aspartate + ADP | cytosol | 2.7.2.4 | k141_168_5 or k141_220_13 or k141_92_30 | -
Aspartate-semialdehyde dehydrogenase | L-Aspartate 4-semialdehyde + NADP+ + Phosphate <=> 4-Phospho-L-aspartate + H+ + NADPH | cytosol | 1.2.1.11 | k141_220_12 | -
L-allo-threonine dehydrogenase | L-Allo-threonine + NADP+ <=> L-2-Amino-3-oxobutanoate + H+ + NADPH | cytosol | 1.1.1.381 | k141_217_8 or k141_242_66 | -
Homoserine dehydrogenase (NADPH) | L-Homoserine + NADP+ <=> L-Aspartate 4-semialdehyde + H+ + NADPH | cytosol | 1.1.1.3 | k141_220_13 or k141_92_30 | -
Dihydrodipicolinate synthase | L-Aspartate 4-semialdehyde + Pyruvate => 2,3-Dihydrodipicolinate + 2 H2O + H+ | cytosol | - | k141_220_9 | -
Dihydrodipicolinate reductase (NADPH) | 2,3-Dihydrodipicolinate + H+ + NADPH => NADP+ + 2,3,4,5-Tetrahydrodipicolinate | cytosol | 1.3.1.26 | k141_220_10 | -
Tetrahydrodipicolinate succinylase | H2O + Succinyl-CoA + 2,3,4,5-Tetrahydrodipicolinate => CoA + N-Succinyl-2-L-amino-6-oxoheptanedioate | cytosol | 2.3.1.117 | k141_220_11 | -
Succinyldiaminopimelate transaminase | 2-Oxoglutarate + N-Succinyl-LL-2,6-diaminoheptanedioate <=> L-Glutamate + N-Succinyl-2-L-amino-6-oxoheptanedioate | cytosol | 2.6.1.17 | k141_13_8 or k141_220_15 | -
Homoserine kinase | ATP + L-Homoserine => ADP + H+ + O-Phospho-L-homoserine | cytosol | 2.7.1.39 | k141_58_30 | -
Succinyl-diaminopimelate desuccinylase | H2O + N-Succinyl-LL-2,6-diaminoheptanedioate => LL-2,6-Diaminoheptanedioate + Succinate | cytosol | 3.5.1.18 | k141_201_84 or k141_75_30 or k141_85_20 | -
Diaminopimelate epimerase | LL-2,6-Diaminoheptanedioate <=> Meso-2,6-Diaminoheptanedioate | cytosol | 5.1.1.7 | k141_220_8 | -
Diaminopimelate decarboxylase | Meso-2,6-Diaminoheptanedioate + H+ => CO2 + L-Lysine | cytosol | 4.1.1.20 | k141_220_7 | -
Threonine aldolase | L-Threonine => Acetaldehyde + Glycine | cytosol | 4.1.2.48, 4.1.2.5 | k141_249_57 | -
L-allo-Threonine Aldolase | L-Allo-threonine => Acetaldehyde + Glycine | cytosol | - | k141_249_57 | -